One subsystem of AGORA 1.03 Weissella paramesenteroides ATCC 33313, a genome-scale metabolic model of Weissella paramesenteroides ATCC 33313: 4 reactions and 4 genes.

- chorismate ⇌ Isochorismate in the cytosol. isochorismate synthase (EC 5.4.4.2), encoded by 585506.3.peg.629 or 585506.3.peg.629.
- 2-Oxoglutarate + H+ + Isochorismate → 2-Succinyl-5-enolpyruvyl-6-hydroxy-3-cyclohexene-1-carboxylate + CO2 in the cytosol. 2-succinyl-5-enolpyruvyl-6-hydroxy-3-cyclohexene-1-carboxylic-acid synthase, encoded by 585506.3.peg.628.
- ATP + CoA + o-Succinylbenzoate → AMP + Diphosphate + O-Succinylbenzoyl-CoA in the cytosol. o-succinylbenzoate-CoA ligase (EC 6.2.1.26), encoded by 585506.3.peg.934.
- O-Succinylbenzoyl-CoA → CoA + 1,4-Dihydroxy-2-naphthoate in the cytosol. naphthoate synthase (EC 4.1.3.36), encoded by 585506.3.peg.935.

Genes: 585506.3.peg.629, 585506.3.peg.935, 585506.3.peg.628, 585506.3.peg.934

Subsystem: Ubiquinone and other terpenoid-quinone biosynthesis